AGORA 1.03 Anaerostipes sp. 3_2_56FAA: Heme synthesis
Organism: Anaerostipes sp. 3_2_56FAA
5 reactions and 7 genes.

1. Coproporphyrinogen Oxidase (O2 Required), EC 1.3.3.3
   Coproporphyrinogen III + 2 H+ + O2 → 2 CO2 + 2 H2O + Protoporphyrinogen IX  (cytosol)
   Genes: 665937.3.peg.1044 and 665937.3.peg.1045

2. glutamate-1-semialdehyde aminotransferase, EC 5.4.3.8
   L-Glutamate 1-semialdehyde ⇌ 5-Amino-4-oxopentanoate  (cytosol)
   Genes: 665937.3.peg.1341 or 665937.3.peg.1956

3. Porphobilinogen Synthase, EC 4.2.1.24
   2 5-Amino-4-oxopentanoate → 2 H2O + H+ + Porphobilinogen  (cytosol)
   Genes: 665937.3.peg.1342

4. Hydroxymethylbilane Synthase, EC 2.5.1.61, 4.3.1.8
   H2O + 4 Porphobilinogen → Hydroxymethylbilane + 4 Ammonium  (cytosol)
   Genes: 665937.3.peg.1343

5. Uroporphyrinogen-Iii Synthase, EC 4.2.1.75
   Hydroxymethylbilane → H2O + Uroporphyrinogen III  (cytosol)
   Genes: 665937.3.peg.1290